NAD biosynthesis from 2-amino-3-carboxymuconate semialdehyde in an organism or community that the file does not name
Subsystem of GCA_009680455.1 (dienerlab/2026_strain_course), a genome-scale metabolic model of an organism or community that the file does not name. It holds 5 reactions and 2 genes.

1. ATP:nicotinamide-nucleotide adenylyltransferase (rxn00105_c0), EC 2.7.7.18
   ATP + Nicotinamide ribonucleotide ⇌ PPi + NAD  (cytosol)
   KEGG R00137; MetaNetX MNXR95841

2. Nicotinate-nucleotide:pyrophosphate phosphoribosyltransferase (carboxylating) (rxn02402_c0), EC 2.4.2.19
   H+ + PRPP + Quinolinate → PPi + CO2 + Nicotinate ribonucleotide  (cytosol)
   Genes: WKRD01000002_1_293
   KEGG R03348; MetaNetX MNXR101980

3. ATP:nicotinamide-nucleotide adenylyltransferase (rxn02155_c0), EC 2.7.7.18
   ATP + Nicotinate ribonucleotide ⇌ PPi + Deamido-NAD  (cytosol)
   KEGG R03005; MetaNetX MNXR101978

4. deamido-NAD+:ammonia ligase (AMP-forming) (rxn00138_c0), EC 6.3.5.1
   NH3 + ATP + Deamido-NAD → PPi + 2 H+ + NAD + AMP  (cytosol)
   Genes: WKRD01000002_1_157
   KEGG R00189; MetaNetX MNXR101897

5. Deamido-NAD+:L-glutamine amido-ligase (AMP-forming) (rxn00190_c0), EC 6.3.5.1
   H2O + ATP + L-Glutamine + Deamido-NAD → PPi + 2 H+ + NAD + L-Glutamate + AMP  (cytosol)
   Genes: WKRD01000002_1_157
   KEGG R00257; MetaNetX MNXR97678

Genes: WKRD01000002_1_157, WKRD01000002_1_293